v3.0.1_optimized (paulflang/cell_cycle_petab): genome-scale metabolic model of an organism or community that the file does not name
File v3.0.1_optimized.sbml in the GitHub repository paulflang/cell_cycle_petab.

The model has 219 reactions, 54 metabolites and 0 genes. Metabolites by compartment: cell 54.

Subsystems (reactions, genes):
- Reactions with no subsystem: 199, 0
- Exchange and demand reactions: 20, 0